Nitrotoluene degradation in Staphylococcus aureus subsp. aureus ST772-MRSA-V
Subsystem of 1343064.4 (emmamglass/PATHGENN), a genome-scale metabolic model of Staphylococcus aureus subsp. aureus ST772-MRSA-V. It holds 4 reactions and 2 genes.
The model file names no subsystems; reactions are grouped by the subsystem or pathway that their identifiers have in BiGG, VMH, KEGG or MetaCyc, so a group may be only a fragment of its pathway.
Gene identifiers with a prefix, such as mmw:Mmwyl1_3894, appear to be sequence matches in KEGG and can belong to other species.

reaction | equation | compartment | EC | gene rule | PMID
rxn07804_c: rxn07804 | Trinitrotoluene + 2 NADPH + 2 H+ <-> 4-Hydroxylamino-2,6-dinitrotoluene + H2O + 2 NADP | cytosol | 1.-.-.- | mmw:Mmwyl1_3894 | -
rxn07807_c: rxn07807 | 2 NADH + 2 H+ + Trinitrotoluene <-> H2O + 2 NAD + 4-Hydroxylamino-2,6-dinitrotoluene | cytosol | 1.-.-.- | mmw:Mmwyl1_3894 | -
rxn07832_c: rxn07832 | 2 NADH + 2 H+ + Trinitrotoluene <-> 2-Hydroxylamino-4,6-dinitrotoluene + H2O + 2 NAD | cytosol | 1.-.-.- | mmw:Mmwyl1_3894 | -
rxn07826_c: acetyl-CoA:2,4-diamino-6-nitrotoluene N-acetyltransferase | 2,4-Diamino-6-nitrotoluene + Acetyl-CoA -> 4-Acetamido-2-amino-6-nitrotoluene + CoA | cytosol | 2.3.1.5 | pbj:VN24_21995 | -

Genes: mmw:Mmwyl1_3894, pbj:VN24_21995